SRR9275217.asm1 (Gibbons-Lab/2021_microbiome_course_data): Cysteine Metabolism
Organism: an organism or community that the file does not name
13 reactions and 13 genes.
The model file names no subsystems; reactions are grouped by the subsystem or pathway that their identifiers have in BiGG, VMH, KEGG or MetaCyc, so a group may be only a fragment of its pathway.

1. 3-sulfino-alanine transaminase (irreversible) (3SALATAi), EC 2.6.1.1
   3-Sulfino-L-alanine + 2-Oxoglutarate + H+ <-> 3-Sulfinopyruvate + L-Glutamate  (cytosol)
   Genes: k141_104_5
   MetaNetX MNXR94980

2. Alanyl aminopeptidase (cys-gly) (AMPTASECG), EC 3.4.11.1, 3.4.11.2, 3.4.11.23, 3.4.13.-, 3.4.13.18
   Cys Gly + H2O -> L-Cysteine + Glycine  (cytosol)
   Genes: k141_314_16 or k141_409_71 or k141_409_98
   Rhea 28783, 28784; KEGG R00899; MetaNetX MNXR95828

3. Cysteine Desulfhydrase (CYSDS), EC 4.4.1.1, 4.4.1.28, 4.4.1.8
   L-Cysteine + H2O -> Hydrogen sulfide + Ammonium + Pyruvate  (cytosol)
   Genes: k141_104_26 or k141_149_48 or k141_461_10 or k141_628_63
   Rhea 24931, 24932; KEGG R00782; MetaNetX MNXR96994

4. Cysteine synthase (CYSS), EC 2.5.1.47, 2.5.1.65
   O-Acetyl-L-serine + Hydrogen sulfide -> Acetate + L-Cysteine + H+  (cytosol)
   Genes: k141_628_62 or k141_99_32
   Rhea 14829, 14830; KEGG R00897; MetaNetX MNXR97007

5. Cysteine desulfurase (CYSDSF)
   L-Cysteine <-> L-Alanine + Sulfur  (cytosol)
   Genes: k141_409_71
   MetaNetX MNXR138195

6. Cysteine transaminase (CYSTA), EC 2.6.1.1, 2.6.1.3
   2-Oxoglutarate + L-Cysteine -> L-Glutamate + Mercaptopyruvate  (cytosol)
   Genes: k141_104_5 or k141_215_22
   Rhea 17441, 17442; KEGG R00895, R00896; MetaNetX MNXR96990

7. Cysteine synthase (CYSS_2), EC 2.5.1.47, 2.5.1.65
   O-Acetyl-L-serine + Hydrogen sulfide -> Acetate + L-Cysteine + H+  (cytosol)
   Genes: k141_628_62
   Rhea 14829, 14830; KEGG R00897; MetaNetX MNXR97007

8. ASPA2
   3-Sulfino-L-alanine + 2-Oxoglutarate + H+ -> 3-Sulfinopyruvate + L-Glutamate  (cytosol)
   Genes: k141_104_5

9. Phosphoadenylyl-sulfate reductase (thioredoxin) (PAPSR), EC 1.8.4.8
   3'-Phosphoadenylyl sulfate + Reduced thioredoxin -> 2 H+ + Adenosine 3',5'-bisphosphate + Sulfite + Oxidized thioredoxin  (cytosol)
   Genes: k141_694_4
   KEGG R02021; MetaNetX MNXR102376

10. Serine O-acetyltransferase (SERAT), EC 2.3.1.30
   Acetyl-CoA + L-Serine <-> O-Acetyl-L-serine + Coenzyme A  (cytosol)
   Genes: k141_215_59
   Rhea 24560, 24561; KEGG R00586; MetaNetX MNXR104275

11. Cysteine synthase  Thiosulfate (AHSERL4), EC 2.5.1.47, 2.5.1.49, 4.2.99.8
   O-Acetyl-L-serine + Reduced thioredoxin + Thiosulfate -> Acetate + L-Cysteine + H+ + Sulfite + Oxidized thioredoxin  (cytosol)
   Genes: k141_628_62 or k141_99_32
   KEGG R04859; MetaNetX MNXR95636

12. O-acetyl-L-serine sulfhydrylase (SLCYSS), EC 2.5.1.47
   O-Acetyl-L-serine + Thiosulfate -> Acetate + S-Sulfo-L-cysteine  (cytosol)
   Genes: k141_149_48 or k141_628_62
   Rhea 30891, 30892; KEGG R03132; MetaNetX MNXR95415

13. S-sulfo-L-cysteine sulfite lyase (SCYSSL)
   2 Reduced glutathione + S-Sulfo-L-cysteine -> L-Cysteine + Oxidized glutathione + H+ + Sulfite  (cytosol)
   MetaNetX MNXR104299

Genes: k141_104_5, k141_628_62, k141_99_32, k141_314_16, k141_409_71, k141_409_98, k141_104_26, k141_149_48, k141_461_10, k141_628_63, k141_215_22, k141_694_4, k141_215_59